# Polyketide sugar unit biosynthesis - Xanthomonas euvesicatoria pv. vesicatoria
KEGG pathway xcv00523
Organism: Xanthomonas euvesicatoria pv. vesicatoria (Prokaryotes > Bacteria > other Gammaproteobacteria > Xanthomonas)
Projected from a reference pathway through KEGG orthologs, so not all of it need apply to this organism.
Class: Metabolism > Metabolism of terpenoids and polyketides

dTDP-L-Rha biosynthesis, Glc-1P => dTDP-L-Rha (module M00793, complete in this genome):
1) D-Glucose 1-phosphate => dTDP-glucose. dTTP + D-Glucose 1-phosphate <=> Diphosphate + dTDP-glucose (R02328, EC 2.7.7.24). Catalysed by glucose-1-phosphate thymidylyltransferase: rmlA (XCV3708).
2) dTDP-glucose => dTDP-4-oxo-6-deoxy-D-glucose. dTDP-glucose <=> dTDP-4-oxo-6-deoxy-D-glucose + H2O (R06513, EC 4.2.1.46). Catalysed by dTDP-glucose 4,6-dehydratase: rmlB (XCV3709).
3) dTDP-4-oxo-6-deoxy-D-glucose <=> dTDP-4-dehydro-beta-L-rhamnose (R06514, EC 5.1.3.13). Catalysed by dTDP-4-dehydrorhamnose 3,5-epimerase: rmlC (XCV3707).
4) dTDP-4-dehydro-beta-L-rhamnose => dTDP-L-rhamnose. dTDP-L-rhamnose + NADP+ <=> dTDP-4-dehydro-beta-L-rhamnose + NADPH + H+ (R02777, EC 1.1.1.133). Catalysed by dTDP-4-dehydrorhamnose reductase: rmlD (XCV3706).

Modules complete in this genome:
  dTDP-L-Rha biosynthesis, Glc-1P => dTDP-L-Rha (M00793)
